A KEGG organism pathway
Organism: Cobetia sp. D5 (Prokaryotes > Bacteria > other Gammaproteobacteria > Cobetia)
Genes are placed on KEGG's reference pathway by orthology. The organism may not use every step.
Only part of this genome's gene assignments is listed here.

Reaction sequence 1 (genes listed for only part of it)
1) L-Aspartate => 4-Phospho-L-aspartate. Reaction R00480.
2) 4-Phospho-L-aspartate => L-Aspartate 4-semialdehyde. L-Aspartate 4-semialdehyde + Orthophosphate + NADP+ <=> 4-Phospho-L-aspartate + NADPH + H+ (R02291, EC 1.2.1.11). Catalysed by aspartate-semialdehyde dehydrogenase: asd (U0O11_05050).
3) L-Aspartate 4-semialdehyde => (2S,4S)-4-Hydroxy-2,3,4,5-tetrahydrodipicolinate. L-Aspartate 4-semialdehyde + Pyruvate <=> (2S,4S)-4-Hydroxy-2,3,4,5-tetrahydrodipicolinate + H2O (R10147, EC 4.3.3.7). Catalysed by 4-hydroxy-tetrahydrodipicolinate synthase: dapA (U0O11_14970).
4) (2S,4S)-4-Hydroxy-2,3,4,5-tetrahydrodipicolinate => 2,3,4,5-Tetrahydrodipicolinate. 2,3,4,5-Tetrahydrodipicolinate + NAD+ + H2O <=> (2S,4S)-4-Hydroxy-2,3,4,5-tetrahydrodipicolinate + NADH + H+ (R04198, EC 1.17.1.8). Catalysed by 4-hydroxy-tetrahydrodipicolinate reductase: dapB (U0O11_00670). Alternatively: 2,3,4,5-Tetrahydrodipicolinate + NADP+ + H2O <=> (2S,4S)-4-Hydroxy-2,3,4,5-tetrahydrodipicolinate + NADPH + H+ (R04199, EC 1.17.1.8). Catalysed by 4-hydroxy-tetrahydrodipicolinate reductase: dapB.
5) 2,3,4,5-Tetrahydrodipicolinate => N-Succinyl-2-L-amino-6-oxoheptanedioate. Succinyl-CoA + 2,3,4,5-Tetrahydrodipicolinate + H2O <=> CoA + N-Succinyl-2-L-amino-6-oxoheptanedioate (R04365, EC 2.3.1.117). Catalysed by 2,3,4,5-tetrahydropyridine-2,6-dicarboxylate N-succinyltransferase: dapD (U0O11_15805).
6) N-Succinyl-2-L-amino-6-oxoheptanedioate <=> N-Succinyl-LL-2,6-diaminoheptanedioate. N-Succinyl-LL-2,6-diaminoheptanedioate + 2-Oxoglutarate <=> N-Succinyl-2-L-amino-6-oxoheptanedioate + L-Glutamate (R04475, EC 2.6.1.17). Catalysed by N-succinyldiaminopimelate aminotransferase: dapC (U0O11_15795).
7) N-Succinyl-LL-2,6-diaminoheptanedioate => LL-2,6-Diaminoheptanedioate. N-Succinyl-LL-2,6-diaminoheptanedioate + H2O <=> Succinate + LL-2,6-Diaminoheptanedioate (R02734, EC 3.5.1.18). Catalysed by succinyl-diaminopimelate desuccinylase: dapE (U0O11_15810).
8) LL-2,6-Diaminoheptanedioate <=> meso-2,6-Diaminoheptanedioate (R02735, EC 5.1.1.7). Catalysed by diaminopimelate epimerase: dapF (U0O11_00545).
9) meso-2,6-Diaminoheptanedioate => L-Lysine. meso-2,6-Diaminoheptanedioate <=> L-Lysine + CO2 (R00451, EC 4.1.1.20). Catalysed by diaminopimelate decarboxylase: lysA (U0O11_00550).

Further reactions
* UDP-N-acetylmuramoyl-L-alanyl-gamma-D-glutamyl-meso-2,6-diaminopimelate => UDP-N-acetylmuramoyl-L-alanyl-D-glutamyl-6-carboxy-L-lysyl-D-alanyl-D-alanine. ATP + UDP-N-acetylmuramoyl-L-alanyl-gamma-D-glutamyl-meso-2,6-diaminopimelate + D-Alanyl-D-alanine <=> ADP + Orthophosphate + UDP-N-acetylmuramoyl-L-alanyl-D-glutamyl-6-carboxy-L-lysyl-D-alanyl-D-alanine (R04617, EC 6.3.2.10). Catalysed by UDP-N-acetylmuramoyl-tripeptide--D-alanyl-D-alanine ligase: murF (U0O11_03610).

Name of this pathway: Lysine biosynthesis - Cobetia sp. D5
KEGG pathway cobd00300
Class: Metabolism > Amino acid metabolism

Modules complete in this genome
* Lysine biosynthesis, succinyl-DAP pathway, aspartate => lysine (M00016)
